Cardiolipin Biosynthesis CL(15:0/15:1(9Z)/18:0/24:1(11Z)) (SMP0010839, PW011697)

Organism: Saccharomyces cerevisiae
Category: Metabolic

Steps
1. Hydrogen Ion + Glycerone phosphate + NADPH => NADP + Glycerol 3-phosphate
2. (2E)-Hexadecenoyl-CoA + Glycerol 3-phosphate => Coenzyme A + 1-palmitoylglycerol 3-phosphate; catalyst: Glycerol-3-phosphate O-acyltransferase (GPT2, SCT1)
3. Palmityl-CoA + 1-palmitoylglycerol 3-phosphate => Coenzyme A + PA(15:0/15:1(9Z)); catalyst: oleoyl-CoA: lysophosphatidate acyltransferase (LOA1, ALE1, TGL4, SLC1, TGL5)
4. Transport: PA(15:0/15:1(9Z)) [Mitochondrial Outer Membrane] => PA(15:0/15:1(9Z)) [Inner Membrane]; transporter: Ups1/Mdm35p heterodimer (UPS1, MDM35)
5. Transport: PA(15:0/15:1(9Z)) [Endoplasmic Reticulum] => PA(15:0/15:1(9Z)) [Mitochondrial Outer Membrane]; transporter: ERMES COMPLEX (MMM1, MDM12, MDM10, MDM34)
6. PA(15:0/15:1(9Z)) + Cytidine triphosphate + Hydrogen Ion => CDP-DG(15:0/15:1(9Z)) + Pyrophosphate; catalyst: Phosphatidate cytidylyltransferase (CDS1, TAM41); EC 2.7.7.41
7. CDP-DG(15:0/15:1(9Z)) + Glycerol 3-phosphate => PGP(15:0/15:1(9Z)) + Cytidine monophosphate + Hydrogen Ion; catalyst: CDP-diacylglycerol--glycerol-3-phosphate 3-phosphatidyltransferase (PGS1); EC 2.7.8.5
8. PGP(15:0/15:1(9Z)) + Water => PG(15:0/15:1(9Z)) + Phosphate; catalyst: Phosphatidylglycerophosphatase GEP4, mitochondrial (GEP4); EC 3.1.3.27
9. PG(15:0/15:1(9Z)) + CDP-DG(18:0/24:1(11Z)) => Cytidine monophosphate + Hydrogen Ion + CL(15:0/15:1(9Z)/18:0/24:1(11Z)); catalyst: Cardiolipin synthase (CMP-forming) (CRD1); EC 2.7.8.41
10. CL(15:0/15:1(9Z)/18:0/24:1(11Z)) => CL(15:0/15:1(9Z)/18:0/24:1(11Z)) (the change is not specified)
11. CL(15:0/15:1(9Z)/18:0/24:1(11Z)) => 1-MLCL(0:0/16:0/16:0/16:0); catalyst: lipase Cldp1 (CENPK1137D_3078)
12. 1-MLCL(0:0/16:0/16:0/16:0) => 2-MLCL(16:0/16:0/16:0/0:0)
13. 2-MLCL(16:0/16:0/16:0/0:0) => 2-MLCL(16:0/16:0/16:0/0:0) (the change is not specified)
14. 2-MLCL(16:0/16:0/16:0/0:0) => CL(15:0/15:1(9Z)/18:0/24:1(11Z)); catalyst: transacylase Taz1p (CENPK1137D_1833)

Proteins
Glycerol-3-phosphate O-acyltransferase 2 (GPT2, P36148); Glycerol-3-phosphate O-acyltransferase 1 (SCT1, P32784); acyl-CoA:lyso-phospholipid acyltransferase (ALE1, Q08548); Probable 1-acyl-sn-glycerol-3-phosphate acyltransferase (SLC1, P33333); Lipase 4 (TGL4, P36165); Lysophosphatidic acid:oleoyl-CoA acyltransferase 1 (LOA1, Q06508); Lipase 5 (TGL5, Q12043); CDP-diacylglycerol--glycerol-3-phosphate 3-phosphatidyltransferase (PGS1, P25578); Phosphatidate cytidylyltransferase, mitochondrial (TAM41, P53230); Phosphatidylglycerophosphatase GEP4, mitochondrial (GEP4, P38812); Protein UPS1, mitochondrial (UPS1, Q05776); Mitochondrial distribution and morphology protein 34 (MDM34, P53083); Phosphatidate cytidylyltransferase (CDS1, P38221); Mitochondrial distribution and morphology protein 35 (MDM35, O60200); Maintenance of mitochondrial morphology protein 1 (MMM1, P41800); Mitochondrial distribution and morphology protein 10 (MDM10, P18409); Mitochondrial distribution and morphology protein 12 (MDM12, Q92328); Cardiolipin synthase (CMP-forming) (CRD1, Q07560); lipase Cldp1 (CENPK1137D_3078, N1P9W4); transacylase Taz1p (CENPK1137D_1833, N1NWI7)

Metabolites
(2E)-Hexadecenoyl-CoA; 1-MLCL(0:0/16:0/16:0/16:0); 1-palmitoylglycerol 3-phosphate; 2-MLCL(16:0/16:0/16:0/0:0); CDP-DG(15:0/15:1(9Z)); CDP-DG(18:0/24:1(11Z)); CL(15:0/15:1(9Z)/18:0/24:1(11Z)); Coenzyme A; Cytidine monophosphate; Cytidine triphosphate; Glycerol 3-phosphate; Glycerone phosphate; Hydrogen Ion; NADP; NADPH; PA(15:0/15:1(9Z)); PG(15:0/15:1(9Z)); PGP(15:0/15:1(9Z)); Palmityl-CoA; Phosphate; Pyrophosphate; Water

Description
The biosynthesis of cardiolipin (CL) begins in the endoplasmic reticulum. Glycerone phosphate interacts with an NADPH resulting in the release of NADP and glycerol 3-phosphate. Glycerol 3-phosphate reacts with glycerol-3-phosphate O-acyltransferase resulting in the release of 1-acyl-sn-glycerol 3-phosphate (lysophosphatidic acid or LysoPA). The resulting compound reacts with an acyl-CoA via lysophosphatidate acyltransferase, resulting in the release of a phosphatidic acid (PA or 1,2-diacyl-sn-glycerol 3-phosphate). Phosphatidic acid is transported to the mitochondrial outer membrane. Once in, it gets transported into the mitochondrial inner membrane. The phosphatidic acid reacts with cytidine triphosphate through a phosphatidate cytidyltransferase resulting in the release of a CDP-diacylglycerol (CDP-DG). The resulting compound reacts with a glycerol 3-phosphate through a CDP-diacylglycerol-glycerol-3-phosphate 3-phosphatidyltransferase resulting in the release of cytidine monophosphate and phosphatidylglycerophosphate (PGP). PGP reacts with phosphatidylglycerophosphatase GEP4 resulting in the release of phosphatidylglycerol (PG). PG reacts with a CDP-DG through a cardiolipin synthase resulting in the release of CL and cytidine monophosphate. Cardiolipin remodelling begins with the removal of an acyl chain to form 1-monolysocardiolipin (1-MLCL) via the lipase Cld1p. This is followed by the enzyme Taz1p transferring an acyl chain from a phospholipid (e.g. phosphatidylcholine) to reform cardiolipin.